One subsystem of 997879.7 (emmamglass/PATHGENN), a genome-scale metabolic model of Bacteroides fragilis CL03T12C07: 7 reactions and 5 genes.
The model file names no subsystems; reactions are grouped by the subsystem or pathway that their identifiers have in BiGG, VMH, KEGG or MetaCyc, so a group may be only a fragment of its pathway.
The model names genes by KEGG entries, such as lgl:AO203_08880. These are probably homologs, not this organism's own genes.

1. 4-carboxymethylenebut-2-en-4-olide lactonohydrolase, EC 3.1.1.45
   trans-4-Carboxymethylenebut-2-en-4-olide + H2O <=> Maleylacetate + H+  (cytosol)
   Genes: lgl:AO203_08880 or thc:TCCBUS3UF1_17280 or llu:AKJ09_01258

2. 4-Carboxymethylenebut-2-en-4-olide lactonohydrolase, EC 3.1.1.45
   4-Carboxymethylenebut-2-en-4-olide + H2O <=> H+ + Maleylacetate  (cytosol)
   Genes: lgl:AO203_08880 or thc:TCCBUS3UF1_17280 or llu:AKJ09_01258

3. 4-carboxymethylenebut-2-en-4-olide lactonohydrolase, EC 3.1.1.45
   2,5-Dichloro-carboxymethylenebut-2-en-4-olide + H2O => 2,5-Dichloro-4-oxohex-2-enedioate + H+  (cytosol)
   Genes: lgl:AO203_08880 or thc:TCCBUS3UF1_17280 or llu:AKJ09_01258

4. 2,3,5-trichlorodienelactone lactonohydrolase, EC 3.1.1.45
   2,3,5-Trichlorodienelactone + H2O => 2,3,5-Trichloromaleylacetate + H+  (cytosol)
   Genes: lgl:AO203_08880 or thc:TCCBUS3UF1_17280 or llu:AKJ09_01258

5. Chloroacetic acid halidohydrolase, EC 3.8.1.2, 3.8.1.3
   H2O + Chloroacetic acid <=> H+ + Cl- + Glycolate  (cytosol)
   Genes: fpc:FPSM_02264

6. rxn03691, EC 5.5.1.1
   3-Chloro-cis,cis-muconate + H+ <=> Protoanemonin + CO2 + Cl-  (cytosol)
   Genes: psuu:Psuf_018500

7. Protoanemonin lactonohydrolase, EC 3.1.1.45
   Protoanemonin + H2O <=> cis-Acetylacrylate + H+  (cytosol)
   Genes: lgl:AO203_08880 or thc:TCCBUS3UF1_17280 or llu:AKJ09_01258

Genes: lgl:AO203_08880, thc:TCCBUS3UF1_17280, llu:AKJ09_01258, fpc:FPSM_02264, psuu:Psuf_018500

Subsystem: Chlorocyclohexane and chlorobenzene degradation